Cardiolipin Biosynthesis CL(14:0/14:0/16:1(9Z)/18:1(11Z)) (PW008193)

Organism: Saccharomyces cerevisiae S288C
Source: YMDB

Reactions of these enzymes among the pathway's metabolites:
1. PA(14:0/14:0) + hydron + Cytidine triphosphate => Pyrophosphate + CDP-DG(14:0/14:0); enzyme: Phosphatidate cytidylyltransferase (CDS1), Phosphatidate cytidylyltransferase, mitochondrial (TAM41)
2. CDP-DG(14:0/14:0) + Glycerol 3-phosphate => PGP(14:0/14:0) + hydron + Cytidine monophosphate; enzyme: CDP-diacylglycerol--glycerol-3-phosphate 3-phosphatidyltransferase (PGS1)
3. PGP(14:0/14:0) + water => phosphate + PG(14:0/14:0); enzyme: Phosphatidylglycerophosphatase GEP4, mitochondrial (GEP4)
4. PG(14:0/14:0) + CDP-DG(16:1(9Z)/18:1(11Z)) => Cytidine monophosphate + Hydrogen Ion + CL(14:0/14:0/16:1(9Z)/18:1(11Z)); enzyme: Cardiolipin synthase (CRD1)
5. CL(14:0/14:0/16:1(9Z)/18:1(11Z)) => 1-MLCL(0:0/14:0/14:0/16:1(9Z)); enzyme: Cld1p (N1P9W4)
6. 2-MLCL(14:0/14:0/16:1(9Z)/0:0) => CL(14:0/14:0/16:1(9Z)/18:1(11Z)); enzyme: Taz1p (N1NWI7)

Proteins:
Probable 1-acyl-sn-glycerol-3-phosphate acyltransferase (SLC1, YDL052C, P33333); Glycerol-3-phosphate O-acyltransferase 1 (GPT1, YBL011W, P32784); Glycerol-3-phosphate O-acyltransferase 2 (GPT2, YKR067W, P36148); Lysophospholipid acyltransferase (ALE1, YOR175C, Q08548); CDP-diacylglycerol--glycerol-3-phosphate 3-phosphatidyltransferase (PGS1, YCL004W, P25578); Phosphatidate cytidylyltransferase (CDS1, YBR029C, P38221); Cardiolipin synthase (CRD1, YDL142C, Q07560); Lipase 5 (TGL5, YOR081C, Q12043); Lipase 4 (TGL4, YKR089C, P36165); Phosphatidylglycerophosphatase GEP4, mitochondrial (GEP4, YHR100C, P38812); Taz1p (N1NWI7); Cld1p (N1P9W4); Mitochondrial distribution and morphology protein 35 (MDM35, YKL053C-A, O60200); Mitochondrial distribution and morphology protein 10 (MDM10, YAL010C, P18409); Maintenance of mitochondrial morphology protein 1 (MMM1, YLL006W, P41800); Mitochondrial distribution and morphology protein 34 (MDM34, YGL219C, P53083); Phosphatidate cytidylyltransferase, mitochondrial (TAM41, YGR046W, P53230); Protein UPS1, mitochondrial (UPS1, YLR193C, Q05776); Lysophosphatidic acid:oleoyl-CoA acyltransferase 1 (LOA1, YPR139C, Q06508); Mitochondrial distribution and morphology protein 12 (MDM12, YOL009C, Q92328)

Metabolites:
Coenzyme A; Glycerol 3-phosphate; Pyrophosphate; LPA(16:0/0:0); Cytidine triphosphate; Palmityl-CoA; Dihydroxyacetone phosphate; Cytidine monophosphate; NADPH; NADP; hexadec-2-enoyl-CoA; palmitoyl-CoA; hydron; water; phosphate; PA(16:0/16:1(9Z)); CL(14:0/14:0/16:1(9Z)/18:1(11Z)); 1-MLCL(0:0/14:0/14:0/16:1(9Z)); 2-MLCL(14:0/14:0/16:1(9Z)/0:0); CDP-DG(14:0/14:0); CDP-DG(16:1(9Z)/18:1(11Z)); PA(14:0/14:0); PG(14:0/14:0); Glycerone phosphate; PGP(14:0/14:0)